De Novo Triacylglycerol Biosynthesis TG(20:0/20:2(11Z,14Z)/18:2(9Z,12Z)) (SMP0159713)

Organism: Bos taurus
Category: Metabolite Pathway / Metabolic
Propagated by homology from SMP0033802

Description:
A triglyceride (TG, triacylglycerol, TAG, or triacylglyceride) is an ester derived from glycerol and three fatty acids. Triglycerides are the main constituents of body fat in humans and other animals, as well as vegetable fat. They are also present in the blood to enable the bidirectional transference of adipose fat and blood glucose from the liver, and are a major component of human skin oils. (Wikipedia) De novo biosynthesis of triglycerides is also known as the phosphatidic acid pathway, and it is mainly associated with the liver and adipose tissue. All membrane-localized enzymes are coloured dark green in the image. First, dihydroxyacetone phosphate (or glycerone phosphate) from glycolysis is used by the cytosolic enzyme glycerol-3-phosphate dehydrogenase [NAD(+)] to synthesize sn-glycerol 3-phosphate. Second, the mitochondrial outer membrane enzyme glycerol-3-phosphate acyltransferase esterifies an acyl-group to the sn-1 position of sn-glycerol 3-phosphate to form 1-acyl-sn-glycerol 3-phosphate (lysophosphatidic acid or LPA). The next three steps are localized to the endoplasmic reticulum membrane. The enzyme 1-acyl-sn-glycerol-3-phosphate acyltransferase converts LPA into phosphatidic acid (1,2-diacyl-sn-glycerol 3-phosphate) by esterifying an acyl-group to the sn-2 position of the glycerol backbone. Next, magnesium-dependent phosphatidate phosphatase catalyzes the conversion of phosphatidic acid into diacylglycerol. Last, the enzyme diacylglycerol O-acyltransferase synthesizes triacylglycerol from diacylglycerol and a fatty acyl-CoA.

Proteins:
Glycerol-3-phosphate dehydrogenase [NAD(+)], cytoplasmic (GPD1, Q5EA88)

Metabolites:
Coenzyme A; DG(20:0/20:2(11Z,14Z)/0:0); Dihydroxyacetone phosphate; Eicosadienoyl-CoA; Eicosanoyl-CoA; Glycerol 3-phosphate; Hydrogen Ion; Linoleoyl-CoA; LysoPA(20:0/0:0); NAD; NADH; PA(20:0/20:2(11Z,14Z)); Phosphate; TG(20:0/20:2(11Z,14Z)/18:2(9Z,12Z)); Water

Reactions among these elements:
1. Dihydroxyacetone phosphate + NADH => Glycerol 3-phosphate + NAD; catalysed by Glycerol-3-phosphate dehydrogenase [NAD(+)], cytoplasmic (GPD1)
2. Eicosanoyl-CoA + Glycerol 3-phosphate => Coenzyme A + LysoPA(20:0/0:0); catalysed by Glycerol-3-phosphate acyltransferase (GNPAT)
3. LysoPA(20:0/0:0) + Eicosadienoyl-CoA => Coenzyme A + PA(20:0/20:2(11Z,14Z)); catalysed by 1-Acyl-sn-glycerol-3-phosphate acyltransferase (AGPAT1)
4. PA(20:0/20:2(11Z,14Z)) + Water => DG(20:0/20:2(11Z,14Z)/0:0) + Phosphate; catalysed by Phosphatidate phosphatase
5. DG(20:0/20:2(11Z,14Z)/0:0) + Linoleoyl-CoA => TG(20:0/20:2(11Z,14Z)/18:2(9Z,12Z)) + Coenzyme A; catalysed by Diacylglycerol O-acyltransferase

References:
PMID 16305752, PMID 16276094, PMID 11860120, PMID 19393038, PMID 11827942, PMID 12077321